One subsystem of SRR9219873.asm1 (Gibbons-Lab/2021_microbiome_course_data), a genome-scale metabolic model of an organism or community that the file does not name: 141 reactions and 14 genes.
The model file names no subsystems; reactions are grouped by the subsystem or pathway that their identifiers have in BiGG, VMH, KEGG or MetaCyc, so a group may be only a fragment of its pathway.

1. 3R 3 Hydroxypentanoyl CoA reductase
   3-Hydroxypentoyl-CoA + Nicotinamide adenine dinucleotide phosphate → 3 Oxopentanoyl CoA + H+ + Nicotinamide adenine dinucleotide phosphate - reduced  (cytosol)
   Genes: k141_86_5

2. 3 Oxopentanoyl CoA thiolase
   3 Oxopentanoyl CoA + Coenzyme A → Acetyl-CoA + Propanoyl-CoA  (cytosol)
   Genes: k141_86_6

3. Fatty acid synthase  n C80   lumped reaction, EC 2.3.1.85
   Acetyl-CoA + 8 H+ + 3 Malonyl CoA + 6 Nicotinamide adenine dinucleotide phosphate - reduced → 3 CO2 + 4 Coenzyme A + 2 H2O + 6 Nicotinamide adenine dinucleotide phosphate + Octanoate (n-C8:0)  (cytosol)
   Genes: k141_116_151

4. Fatty acid synthase  n C100, EC 2.3.1.85
   3 H+ + Malonyl CoA + 2 Nicotinamide adenine dinucleotide phosphate - reduced + Octanoate (n-C8:0) → CO2 + Coenzyme A + Decanoate (n-C10:0) + H2O + 2 Nicotinamide adenine dinucleotide phosphate  (cytosol)
   Genes: k141_116_151

5. Fatty acid synthase  n C120, EC 2.3.1.85
   Decanoate (n-C10:0) + 3 H+ + Malonyl CoA + 2 Nicotinamide adenine dinucleotide phosphate - reduced → CO2 + Coenzyme A + Dodecanoate (n-C12:0) + H2O + 2 Nicotinamide adenine dinucleotide phosphate  (cytosol)
   Genes: k141_116_151

6. Fatty acid synthase  n C140, EC 2.3.1.85
   Dodecanoate (n-C12:0) + 3 H+ + Malonyl CoA + 2 Nicotinamide adenine dinucleotide phosphate - reduced → CO2 + Coenzyme A + H2O + 2 Nicotinamide adenine dinucleotide phosphate + Tetradecanoate (n-C14:0)  (cytosol)
   Genes: k141_116_151 or k141_128_65

7. Fatty acid oxidation (tetradecanoate)
   ATP + 7 Coenzyme A + 6 Flavin adenine dinucleotide oxidized + 6 H2O + 6 Nicotinamide adenine dinucleotide + Tetradecanoate (n-C14:0) → 7 Acetyl-CoA + AMP + 6 Flavin adenine dinucleotide reduced + 6 H+ + 6 Nicotinamide adenine dinucleotide - reduced + Diphosphate  (cytosol)
   Genes: k141_116_90 and k141_129_16

8. Fatty acid synthase  n C160, EC 2.3.1.85
   3 H+ + Malonyl CoA + 2 Nicotinamide adenine dinucleotide phosphate - reduced + Tetradecanoate (n-C14:0) → CO2 + Coenzyme A + H2O + Hexadecanoate (n-C16:0) + 2 Nicotinamide adenine dinucleotide phosphate  (cytosol)
   Genes: k141_116_151

9. Fatty acid oxidation (n-C16:0)
   ATP + 8 Coenzyme A + 7 Flavin adenine dinucleotide oxidized + 7 H2O + Hexadecanoate (n-C16:0) + 7 Nicotinamide adenine dinucleotide → 8 Acetyl-CoA + AMP + 7 Flavin adenine dinucleotide reduced + 7 H+ + 7 Nicotinamide adenine dinucleotide - reduced + Diphosphate  (cytosol)
   Genes: k141_116_90 and k141_129_16

10. Fatty acid synthase  n C180, EC 2.3.1.85
   3 H+ + Hexadecanoate (n-C16:0) + Malonyl CoA + 2 Nicotinamide adenine dinucleotide phosphate - reduced → CO2 + Coenzyme A + H2O + 2 Nicotinamide adenine dinucleotide phosphate + Octadecanoate (n-C18:0)  (cytosol)
   Genes: k141_116_151

11. Fatty acid oxidation (octadecanoate)
   ATP + 9 Coenzyme A + 8 Flavin adenine dinucleotide oxidized + 8 H2O + 8 Nicotinamide adenine dinucleotide + Octadecanoate (n-C18:0) → 9 Acetyl-CoA + AMP + 8 Flavin adenine dinucleotide reduced + 8 H+ + 8 Nicotinamide adenine dinucleotide - reduced + Diphosphate  (cytosol)
   Genes: k141_116_90 and k141_129_16

12. Fatty acid synthase  n C181
   4 H+ + Hexadecanoate (n-C16:0) + Malonyl CoA + 3 Nicotinamide adenine dinucleotide phosphate - reduced + O2 → CO2 + Coenzyme A + 3 H2O + 3 Nicotinamide adenine dinucleotide phosphate + Octadecenoate (n-C18:1)  (cytosol)
   Genes: k141_116_151

13. FAO10
   ATP + 9 Coenzyme A + 7 Flavin adenine dinucleotide oxidized + 8 H2O + 8 Nicotinamide adenine dinucleotide + Octadecenoate (n-C18:1) → 9 Acetyl-CoA + AMP + 7 Flavin adenine dinucleotide reduced + 8 H+ + 8 Nicotinamide adenine dinucleotide - reduced + Diphosphate  (cytosol)
   Genes: k141_116_90 and k141_129_16

14. Fatty acid synthase  n C161
   4 H+ + Malonyl CoA + 3 Nicotinamide adenine dinucleotide phosphate - reduced + O2 + Tetradecanoate (n-C14:0) → CO2 + Coenzyme A + 3 H2O + Hexadecenoate (n-C16:1) + 3 Nicotinamide adenine dinucleotide phosphate  (cytosol)
   Genes: k141_116_151

15. FAO11
   ATP + 8 Coenzyme A + 6 Flavin adenine dinucleotide oxidized + 7 H2O + Hexadecenoate (n-C16:1) + 7 Nicotinamide adenine dinucleotide → 8 Acetyl-CoA + AMP + 6 Flavin adenine dinucleotide reduced + 7 H+ + 7 Nicotinamide adenine dinucleotide - reduced + Diphosphate  (cytosol)
   Genes: k141_116_90 and k141_129_16

16. Long-Chain-Fatty-Acid Coenzyme A Ligase
   ATP + Coenzyme A + Dodecanoate (n-C12:0) → AMP + Dodecanoyl-CoA (n-C12:0CoA) + Diphosphate  (cytosol)
   Genes: k141_116_109 or k141_23_26 or k141_41_167

17. Acyl CoA dehydrogenase  acyl CoA dehydrogenase  oleicyl CoA   C181d9
   Flavin adenine dinucleotide oxidized + Octadecenoyl-CoA (n-C18:1CoA) ⇌ Flavin adenine dinucleotide reduced + Trans cis octadeca 2 9 dienoyl CoA  (cytosol)
   Genes: k141_67_32

18. 3 hydroxyacyl CoA dehydratase  3 hydroxy  9Z  octadecenyl CoA
   S 3 hydroxy 9Z octadecenyl CoA ⇌ H2O + Trans cis octadeca 2 9 dienoyl CoA  (cytosol)
   Genes: k141_101_212 or k141_86_5

19. 3 hydroxyacyl CoA dehydratase  3 hydroxy  11Z  octadecenyl CoA
   3 hydroxy 11Z octadecenyl CoA ⇌ H2O + Trans cis octadeca 2 11 dienoyl CoA  (cytosol)
   Genes: k141_101_212 or k141_86_5

20. Acyl CoA dehydrogenase  vaccenyl CoA
   Flavin adenine dinucleotide oxidized + Vaccenyl coenzyme A ⇌ Flavin adenine dinucleotide reduced + Trans cis octadeca 2 11 dienoyl CoA  (cytosol)
   Genes: k141_67_32

21. 3 hydroxyacyl CoA dehydratase  3 hydroxy  9Z  hexadecenyl CoA
   S 3 hydroxy 9Z hexadecenyl CoA ⇌ H2O + (E)-hexadec-2-enoyl-CoA  (cytosol)
   Genes: k141_101_212 or k141_86_5

22. Acyl CoA dehydrogenase  cis hexadec 9 enoyl CoA
   Flavin adenine dinucleotide oxidized + Hexadecenoyl-CoA (n-C16:1CoA) ⇌ Flavin adenine dinucleotide reduced + (E)-hexadec-2-enoyl-CoA  (cytosol)
   Genes: k141_67_32

23. 3 hydroxyacyl CoA dehydratase  3 hydroxy  7Z  tetradecenyl CoA
   S 3 hydroxy 7Z tetradecenyl CoA ⇌ H2O + Trans cis tetradeca 2 7 dienoyl CoA  (cytosol)
   Genes: k141_101_212 or k141_86_5

24. Acyl CoA dehydrogenase  cis tetradec 7 enoyl CoA
   Flavin adenine dinucleotide oxidized + Tetradecenoyl-CoA (n-C14:1CoA) ⇌ Flavin adenine dinucleotide reduced + Trans cis tetradeca 2 7 dienoyl CoA  (cytosol)
   Genes: k141_67_32

25. 3 hydroxyacyl CoA dehydratase  3 hydroxy  5Z  dodedecenyl CoA
   S 3 hydroxy 5Z dodedecenyl CoA ⇌ Trans cis dodedeca 2 5 dienoyl CoA + H2O  (cytosol)
   Genes: k141_101_212 or k141_86_5

26. Acyl CoA dehydrogenase  cis dodedec 5 enoyl CoA  C121d5
   Cis dodedec 5 enoyl CoA + Flavin adenine dinucleotide oxidized + H+ ⇌ Trans cis dodedeca 2 5 dienoyl CoA + Flavin adenine dinucleotide reduced  (cytosol)
   Genes: k141_67_32

27. 3 hydroxyacyl CoA dehydratase  3 hydroxy  7Z  hexadecenyl CoA
   S 3 hydroxy 7Z hexadecenyl CoA ⇌ H2O + Trans cis hexadeca 2 7 dienoyl CoA  (cytosol)
   Genes: k141_101_212 or k141_86_5

28. Acyl CoA dehydrogenase  cis hexadec 7 enoyl CoA
   Flavin adenine dinucleotide oxidized + Cis hexadec 7 enoyl CoA ⇌ Flavin adenine dinucleotide reduced + Trans cis hexadeca 2 7 dienoyl CoA  (cytosol)
   Genes: k141_67_32

29. 3 hydroxyacyl CoA dehydratase  3 hydroxy  5Z  tetradecenyl CoA
   3-hydroxy-(5Z)-dodecenoyl-CoA ⇌ H2O + Trans cis tetradeca 2 5 dienoyl CoA  (cytosol)
   Genes: k141_101_212 or k141_86_5

30. Acyl CoA dehydrogenase  cis tetradec 5 enoyl CoA
   Flavin adenine dinucleotide oxidized + Cis tetradec 5 enoyl CoATetradecenoyl CoA n C141d5CoA ⇌ Flavin adenine dinucleotide reduced + Trans cis tetradeca 2 5 dienoyl CoA  (cytosol)
   Genes: k141_67_32

31. 3 hydroxyacyl CoA dehydratase  3 hydroxy  6Z  octadecenyl CoA
   S 3 hydroxy 6Z octadecenyl CoA ⇌ H2O + Trans cis octadeca 2 6 dienoyl CoA  (cytosol)
   Genes: k141_101_212 or k141_86_5

32. Acyl CoA dehydrogenase  petroselenyl CoA
   Flavin adenine dinucleotide oxidized + Petroselenic coenzyme A + 2 H+ ⇌ Flavin adenine dinucleotide reduced + Trans cis octadeca 2 6 dienoyl CoA  (cytosol)
   Genes: k141_67_32

33. 3 hydroxyacyl CoA dehydratase  3 hydroxy  4Z  hexadecenyl CoA
   S 3 hydroxy 4Z hexadecenyl CoA ⇌ H2O + Trans cis hexadeca 2 4 dienoyl CoA  (cytosol)
   Genes: k141_101_212 or k141_86_5

34. Acyl CoA dehydrogenase  cis hexadec 4 enoyl CoA
   Flavin adenine dinucleotide oxidized + Cis hexadec 4 enoyl CoA + H+ ⇌ Flavin adenine dinucleotide reduced + Trans cis hexadeca 2 4 dienoyl CoA  (cytosol)
   Genes: k141_67_32

35. 3 hydroxyacyl CoA dehydratase  3 hydroxy  9Z 12Z  octadec dienyl CoA
   S 3 hydroxy 9Z 12Z octadecedienyl CoA ⇌ H2O + Trans cis cis octadeca 2 9 12 trienoyl CoA  (cytosol)
   Genes: k141_101_212 or k141_86_5

36. Acyl CoA dehydrogenase  linoleic coenzyme A
   Flavin adenine dinucleotide oxidized + Linoleic coenzyme A ⇌ Flavin adenine dinucleotide reduced + Trans cis cis octadeca 2 9 12 trienoyl CoA + 2 H+  (cytosol)
   Genes: k141_67_32

37. 3 hydroxyacyl CoA dehydratase  3 hydroxy  7Z 10Z  hexadec dienyl CoA
   3-hydroxy-(7Z,10Z)-hexadecadienoyl-CoA ⇌ H2O + Trans cis cis hexadeca 2 7 10 trienoyl CoA  (cytosol)
   Genes: k141_101_212 or k141_86_5

38. Acyl CoA dehydrogenase  cis cis hexadec 7 10 dienoyl CoA
   Flavin adenine dinucleotide oxidized + Cis cis hexadec 7 10 dienoyl CoA ⇌ Flavin adenine dinucleotide reduced + Trans cis cis hexadeca 2 7 10 trienoyl CoA  (cytosol)
   Genes: k141_67_32

39. 3 hydroxyacyl CoA dehydratase  3 hydroxy  5Z 8Z  tetradec dienyl CoA
   S 3 hydroxy 5Z 8Z tetradecedienyl CoA ⇌ H2O + Trans cis cis tetradec 2 5 8 trienoyl CoA  (cytosol)
   Genes: k141_101_212 or k141_86_5

40. Acyl CoA dehydrogenase  cis cis tetradec 5 8 dienoyl CoA
   Flavin adenine dinucleotide oxidized + Cis cis tetradec 5 8 dienoyl CoA ⇌ Flavin adenine dinucleotide reduced + Trans cis cis tetradec 2 5 8 trienoyl CoA  (cytosol)
   Genes: k141_67_32

41. 3 hydroxyacyl CoA dehydratase  3 hydroxy  6Z  dodedecenyl CoA
   S 3 hydroxy 6Z dodedecenyl CoA ⇌ Trans cis dodedec 2 6 dienoyl CoA + H2O  (cytosol)
   Genes: k141_101_212 or k141_86_5

42. 3 hydroxyacyl CoA dehydratase  3 hydroxy  4Z  decenyl CoA
   3 Hydroxy 4Z decenoyl CoA ⇌ 2 trans 4 cis decadienoyl CoA + H2O  (cytosol)
   Genes: k141_101_212 or k141_86_5

43. 2 4 dienoyl CoA reductase
   2 trans 4 cis decadienoyl CoA + H+ + Nicotinamide adenine dinucleotide phosphate - reduced → Trans-Dec-2-enoyl-CoA + Nicotinamide adenine dinucleotide phosphate  (cytosol)
   Genes: k141_46_46

44. Acyl CoA dehydrogenase  4 cis decenoyl CoA
   4 cis decenoyl CoA + Flavin adenine dinucleotide oxidized + 2 H+ ⇌ 2 trans 4 cis decadienoyl CoA + Flavin adenine dinucleotide reduced  (cytosol)
   Genes: k141_67_32

45. Fatty acid  CoA ligase  tetradecenoate, EC 6.2.1.3
   ATP + Coenzyme A + Tetradecenoate (n-C14:1) → AMP + Diphosphate + Tetradecenoyl-CoA (n-C14:1CoA)  (cytosol)
   Genes: k141_116_109 or k141_23_26 or k141_41_167

46. Fatty acid CoA ligase  octadecenoate transport via vectoral Co A coupling
   ATP [cytosol] + Coenzyme A [cytosol] + H+ [periplasm] + Vaccenic acid [periplasm] → AMP [cytosol] + H+ [cytosol] + Diphosphate [cytosol] + Vaccenyl coenzyme A [cytosol]
   Genes: k141_41_167

47. Palmitoyl Coenzyme A Hydrolase
   H2O + Vaccenyl coenzyme A → Coenzyme A + H+ + Vaccenic acid  (cytosol)
   Genes: k141_134_42

48. Fatty acid CoA ligase  petroselenic acid transport via vectoral Co A coupling
   ATP [cytosol] + Coenzyme A [cytosol] + H+ [periplasm] + Petroselaidic acid [periplasm] → AMP [cytosol] + H+ [cytosol] + Diphosphate [cytosol] + Petroselenic coenzyme A [cytosol]
   Genes: k141_41_167

49. Fatty acid CoA ligase  linoleic acid transport via vectoral Co A coupling
   ATP [cytosol] + Coenzyme A [cytosol] + H+ [periplasm] + Linoleic acid (all cis C18:2) n-6 [periplasm] → AMP [cytosol] + H+ [cytosol] + Linoleic coenzyme A [cytosol] + Diphosphate [cytosol]
   Genes: k141_41_167

50. Linoleoyl-CoA hydrolase (18:2(9Z,12Z)), EC 3.1.2.2
   H2O + Linoleic coenzyme A → Coenzyme A + H+ + Linoleic acid (all cis C18:2) n-6  (cytosol)
   Genes: k141_134_42

51. Fatty acid  CoA ligase  hexanoate
   ATP + Coenzyme A + Hexanoate (n-C6:0) → AMP + Hexanoyl-CoA (n-C6:0CoA) + Diphosphate  (cytosol)
   Genes: k141_41_167

52. Fatty acid  CoA ligase  heptanoate transport via vectoral Co A coupling
   ATP [cytosol] + Coenzyme A [cytosol] + H+ [periplasm] + Heptanoate [periplasm] → AMP [cytosol] + H+ [cytosol] + Heptanoyl-COA [cytosol] + Diphosphate [cytosol]
   Genes: k141_41_167

53. Acyl CoA dehydrogenase  heptanoyl CoA
   Flavin adenine dinucleotide oxidized + Heptanoyl-COA + 2 H+ ⇌ Flavin adenine dinucleotide reduced + Hep 2 enoyl CoA  (cytosol)
   Genes: k141_67_32

54. 3 hydroxyacyl CoA dehydratase  3 hydroxyheptanoyl CoA
   H2O + Hep 2 enoyl CoA ⇌ 3 Hydroxyheptanoyl CoA  (cytosol)
   Genes: k141_101_212 or k141_86_5

55. 3 hydroxyacyl CoA dehydrogenase   3 oxoheptaryl CoA
   3 Hydroxyheptanoyl CoA + Nicotinamide adenine dinucleotide → 3 oxoheptanoyl CoA + H+ + Nicotinamide adenine dinucleotide - reduced  (cytosol)
   Genes: k141_86_5

56. Acetyl CoA C acyltransferase  3 oxoheptaryl CoA
   3 oxoheptanoyl CoA + Coenzyme A → Acetyl-CoA + Pentanoyl-CoA  (cytosol)
   Genes: k141_70_146 or k141_86_6

57. Fatty acid CoA thioesterase  pentanoate
   H2O + Pentanoyl-CoA → Coenzyme A + H+ + Pentanoate  (cytosol)
   Genes: k141_134_42

58. Fatty acid  CoA ligase  pentanoate
   ATP + Coenzyme A + Pentanoate → AMP + Diphosphate + Pentanoyl-CoA  (cytosol)
   Genes: k141_41_167

59. Fatty acid CoA thioesterase  heptanoate
   H2O + Heptanoyl-COA → Coenzyme A + H+ + Heptanoate  (cytosol)
   Genes: k141_134_42

60. Acyl-CoA synthetase (7:0)
   ATP + Coenzyme A + Heptanoate → AMP + Heptanoyl-COA + Diphosphate  (cytosol)
   Genes: k141_41_167

61. Fatty acid  CoA ligase  nonanoic acid transport via vectoral Co A coupling
   ATP [cytosol] + Coenzyme A [cytosol] + H+ [periplasm] + Nonanoate [periplasm] → AMP [cytosol] + H+ [cytosol] + Nonanoyl CoA [cytosol] + Diphosphate [cytosol]
   Genes: k141_41_167

62. Acyl CoA dehydrogenase  nonanoyl CoA
   Flavin adenine dinucleotide oxidized + Nonanoyl CoA ⇌ Flavin adenine dinucleotide reduced + Nona 2 enoyl CoA + 2 H+  (cytosol)
   Genes: k141_67_32

63. 3 hydroxyacyl CoA dehydratase  3 hydroxynonanoyl CoA
   H2O + Nona 2 enoyl CoA ⇌ 3 Hydroxynonanoyl CoA  (cytosol)
   Genes: k141_101_212 or k141_86_5

64. 3 hydroxyacyl CoA dehydrogenase  3 oxononaryl CoA
   3 Hydroxynonanoyl CoA + Nicotinamide adenine dinucleotide → 3 Oxononanoyl CoA + H+ + Nicotinamide adenine dinucleotide - reduced  (cytosol)
   Genes: k141_86_5

65. Acetyl CoA C acyltransferase  3 oxononaryl CoA
   3 Oxononanoyl CoA + Coenzyme A → Acetyl-CoA + Heptanoyl-COA  (cytosol)
   Genes: k141_70_146 or k141_86_6

66. Fatty acid CoA thioesterase  nonanoate
   H2O + Nonanoyl CoA → Coenzyme A + H+ + Nonanoate  (cytosol)
   Genes: k141_134_42

67. Fatty acid  CoA ligase  nonanoic acid
   ATP + Coenzyme A + Nonanoate → AMP + Nonanoyl CoA + Diphosphate  (cytosol)
   Genes: k141_41_167

68. Fatty acid  CoA ligase  Phenyl decanoate transport via vectoral Co A coupling
   ATP [cytosol] + Coenzyme A [cytosol] + H+ [periplasm] + 10 Phenyldecanoic acid [periplasm] → AMP [cytosol] + H+ [cytosol] + Phenyl Decanoyl CoA Phe C100CoA [cytosol] + Diphosphate [cytosol]
   Genes: k141_41_167

69. Acyl CoA dehydrogenase  Phenyldecanoyl CoA
   Flavin adenine dinucleotide oxidized + Phenyl Decanoyl CoA Phe C100CoA + 2 H+ ⇌ Flavin adenine dinucleotide reduced + Phenyl deca 2 enoyl CoA  (cytosol)
   Genes: k141_67_32

70. 3 hydroxyacyl CoA dehydratase  3 hydroxyphenyldecanoyl CoA
   H2O + Phenyl deca 2 enoyl CoA ⇌ 3 Hydroxyphenyldecanoyl CoA  (cytosol)
   Genes: k141_101_212 or k141_86_5

71. 3 hydroxyacyl CoA dehydrogenase  3 oxophenydecanoyl CoA
   3 Hydroxyphenyldecanoyl CoA + Nicotinamide adenine dinucleotide → 3 Oxophenyldecanoyl CoA + H+ + Nicotinamide adenine dinucleotide - reduced  (cytosol)
   Genes: k141_86_5

72. Acetyl CoA C acyltransferase  3 oxophenyldecanoyl CoA
   3 Oxophenyldecanoyl CoA + Coenzyme A → Acetyl-CoA + Phenyl Octanoyl CoA Phe C80CoA  (cytosol)
   Genes: k141_86_6

73. Acyl CoA dehydrogenase  Phenyloctanoyl CoA
   Flavin adenine dinucleotide oxidized + Phenyl Octanoyl CoA Phe C80CoA + 2 H+ ⇌ Flavin adenine dinucleotide reduced + Phenyl octa 2 enoyl CoA  (cytosol)
   Genes: k141_67_32

74. 3 hydroxyacyl CoA dehydratase  3 hydroxyphenyloctanoyl CoA
   H2O + Phenyl octa 2 enoyl CoA ⇌ 3 Hydroxyphenyloctanoyl CoA  (cytosol)
   Genes: k141_101_212 or k141_86_5

75. 3 hydroxyacyl CoA dehydrogenase  3 oxophenyoctanoyl CoA
   3 Hydroxyphenyloctanoyl CoA + Nicotinamide adenine dinucleotide → 3 Oxophenyloctanoyl CoA + H+ + Nicotinamide adenine dinucleotide - reduced  (cytosol)
   Genes: k141_86_5

76. Acetyl CoA C acyltransferase  3 oxophenyloctanoyl CoA
   3 Oxophenyloctanoyl CoA + Coenzyme A → Acetyl-CoA + Phenyl Hexanoyl CoA Phe C160CoA  (cytosol)
   Genes: k141_86_6

77. Acyl CoA dehydrogenase  Phenylhexanoyl CoA
   Flavin adenine dinucleotide oxidized + Phenyl Hexanoyl CoA Phe C160CoA + 2 H+ ⇌ Flavin adenine dinucleotide reduced + Phenyl hexa 2 enoyl CoA  (cytosol)
   Genes: k141_67_32

78. 3 hydroxyacyl CoA dehydratase  3 hydroxyphenylhexanoyl CoA
   H2O + Phenyl hexa 2 enoyl CoA ⇌ 3 Hydroxyphenylhexanoyl CoA  (cytosol)
   Genes: k141_101_212 or k141_86_5

79. 3 hydroxyacyl CoA dehydrogenase  3 oxophenyhexanoyl CoA
   3 Hydroxyphenylhexanoyl CoA + Nicotinamide adenine dinucleotide → 3 Oxophenylhexanoyl CoA + H+ + Nicotinamide adenine dinucleotide - reduced  (cytosol)
   Genes: k141_86_5

80. Acetyl CoA C acyltransferase  3 oxophenylhexanoyl CoA
   3 Oxophenylhexanoyl CoA + Coenzyme A → Acetyl-CoA + 4 Phenyl butyryl CoA Phe C4CoA  (cytosol)
   Genes: k141_86_6

81. Acyl CoA dehydrogenase  Phenylbutyryl CoA
   Flavin adenine dinucleotide oxidized + 4 Phenyl butyryl CoA Phe C4CoA + 2 H+ ⇌ Flavin adenine dinucleotide reduced + 4 Phenyl but 2 enoyl CoA  (cytosol)
   Genes: k141_67_32

82. 3 hydroxyacyl CoA dehydratase  3 hydroxyphenylbutyryl CoA
   H2O + 4 Phenyl but 2 enoyl CoA ⇌ 3 Hydroxyphenylbutanoyl CoA  (cytosol)
   Genes: k141_101_212 or k141_86_5

83. 3 hydroxyacyl CoA dehydrogenase  3 oxophenybutyryl CoA
   3 Hydroxyphenylbutanoyl CoA + Nicotinamide adenine dinucleotide → 3 Oxophenylbutanoyl CoA + H+ + Nicotinamide adenine dinucleotide - reduced  (cytosol)
   Genes: k141_86_5

84. Acetyl CoA C acyltransferase  3 oxophenylbutyryl CoA
   3 Oxophenylbutanoyl CoA + Coenzyme A → Acetyl-CoA + Phenylacetyl-CoA  (cytosol)
   Genes: k141_86_6

85. Fatty acid  CoA ligase  Phenyl pentanoate transport via vectoral Co A coupling
   ATP [cytosol] + Coenzyme A [cytosol] + H+ [periplasm] + 5 phenylvaleric acid [periplasm] → AMP [cytosol] + H+ [cytosol] + Diphosphate [cytosol] + Phenyl Pentanoyl CoA Phe C50CoA [cytosol]
   Genes: k141_41_167

86. Acyl CoA dehydrogenase  Phenylpentanoyl CoA
   Flavin adenine dinucleotide oxidized + Phenyl Pentanoyl CoA Phe C50CoA + 2 H+ ⇌ Flavin adenine dinucleotide reduced + Phenyl pent 2 enoyl CoA  (cytosol)
   Genes: k141_67_32

87. 3 hydroxyacyl CoA dehydratase  3 hydroxyphenylpentanoyl CoA
   H2O + Phenyl pent 2 enoyl CoA ⇌ 3 Hydroxyphenylpentanoyl CoA  (cytosol)
   Genes: k141_101_212 or k141_86_5

88. 3 hydroxyacyl CoA dehydrogenase  3 oxophenypentanoyl CoA
   3 Hydroxyphenylpentanoyl CoA + Nicotinamide adenine dinucleotide → 3 Oxophenylpentanoyl CoA + H+ + Nicotinamide adenine dinucleotide - reduced  (cytosol)
   Genes: k141_86_5

89. Acetyl CoA C acyltransferase  3 oxophenylpentaoyl CoA
   3 Oxophenylpentanoyl CoA + Coenzyme A → Acetyl-CoA + 3 Phenyl propionyl CoA Phe C30 CoA  (cytosol)
   Genes: k141_86_6

90. Acyl CoA dehydrogenase  Phenylpropionyl CoA
   Flavin adenine dinucleotide oxidized + 3 Phenyl propionyl CoA Phe C30 CoA + 2 H+ ⇌ Cinnamoyl CoA + Flavin adenine dinucleotide reduced  (cytosol)
   Genes: k141_67_32

91. Cinnamoyl CoA Hydrolase
   Cinnamoyl CoA + H2O → Trans-Cinnamate + Coenzyme A + H+  (cytosol)

92. Fatty acid  CoA ligase  Phenyl hexanoate transport via vectoral Co A coupling
   ATP [cytosol] + Coenzyme A [cytosol] + H+ [periplasm] + 6 Phenylhexanoic acid [periplasm] → AMP [cytosol] + H+ [cytosol] + Phenyl Hexanoyl CoA Phe C160CoA [cytosol] + Diphosphate [cytosol]
   Genes: k141_41_167

93. Fatty acid  CoA ligase  Phenyl heptanoate transport via vectoral Co A coupling
   ATP [cytosol] + Coenzyme A [cytosol] + H+ [periplasm] + 7 Phenylheptanoic acid [periplasm] → AMP [cytosol] + H+ [cytosol] + Phenyl Heptanoyl CoA Phe C70CoA [cytosol] + Diphosphate [cytosol]
   Genes: k141_41_167

94. Acyl CoA dehydrogenase  Phenylheptanoyl CoA
   Flavin adenine dinucleotide oxidized + Phenyl Heptanoyl CoA Phe C70CoA + 2 H+ ⇌ Flavin adenine dinucleotide reduced + Phenyl hepta 2 enoyl CoA  (cytosol)
   Genes: k141_67_32

95. 3 hydroxyacyl CoA dehydratase  3 hydroxyphenylheptanoyl CoA
   H2O + Phenyl hepta 2 enoyl CoA ⇌ 3 Hydroxyphenylheptanoyl CoA  (cytosol)
   Genes: k141_101_212 or k141_86_5

96. 3 hydroxyacyl CoA dehydrogenase  3 oxophenyheptanoyl CoA
   3 Hydroxyphenylheptanoyl CoA + Nicotinamide adenine dinucleotide → 3 Oxophenylheptanoyl CoA + H+ + Nicotinamide adenine dinucleotide - reduced  (cytosol)
   Genes: k141_86_5

97. Acetyl CoA C acyltransferase  3 oxophenylheptanoyl CoA
   3 Oxophenylheptanoyl CoA + Coenzyme A → Acetyl-CoA + Phenyl Pentanoyl CoA Phe C50CoA  (cytosol)
   Genes: k141_86_6

98. Fatty acid  CoA ligase  Phenyl octanoate transport via vectoral Co A coupling
   ATP [cytosol] + Coenzyme A [cytosol] + H+ [periplasm] + 8 Phenyloctanoic acid [periplasm] → AMP [cytosol] + H+ [cytosol] + Phenyl Octanoyl CoA Phe C80CoA [cytosol] + Diphosphate [cytosol]
   Genes: k141_41_167

99. Fatty acid  CoA ligase  Phenyl nonanoate transport via vectoral Co A coupling
   ATP [cytosol] + Coenzyme A [cytosol] + H+ [periplasm] + 9 Phenylnonanoic acid [periplasm] → AMP [cytosol] + H+ [cytosol] + Phenyl nonanoyl CoA Phe C90CoA [cytosol] + Diphosphate [cytosol]
   Genes: k141_41_167

100. Acyl CoA dehydrogenase  Phenylnonanoyl CoA
   Flavin adenine dinucleotide oxidized + Phenyl nonanoyl CoA Phe C90CoA + 2 H+ ⇌ Flavin adenine dinucleotide reduced + Phenyl nona 2 enoyl CoA  (cytosol)
   Genes: k141_67_32

101. 3 hydroxyacyl CoA dehydratase  3 hydroxyphenylnonanoyl CoA
   H2O + Phenyl nona 2 enoyl CoA ⇌ 3 Hydroxyphenylnonanoyl CoA  (cytosol)
   Genes: k141_101_212 or k141_86_5

102. 3 hydroxyacyl CoA dehydrogenase  3 oxophenynonanoyl CoA
   3 Hydroxyphenylnonanoyl CoA + Nicotinamide adenine dinucleotide → 3 Oxophenylnonanoyl CoA + H+ + Nicotinamide adenine dinucleotide - reduced  (cytosol)
   Genes: k141_86_5

103. Acetyl CoA C acyltransferase  3 oxophenylnonanoyl CoA
   3 Oxophenylnonanoyl CoA + Coenzyme A → Acetyl-CoA + Phenyl Heptanoyl CoA Phe C70CoA  (cytosol)
   Genes: k141_86_6

104. Fatty acid  CoA ligase  6 acetylthiohexanoate transport via vectoral Co A coupling
   6 acetylthiohexanoic acid [periplasm] + ATP [cytosol] + Coenzyme A [cytosol] + H+ [periplasm] → 6 Acetylthiohexanoyl CoA [cytosol] + AMP [cytosol] + H+ [cytosol] + Diphosphate [cytosol]
   Genes: k141_41_167

105. Acyl CoA dehydrogenase  6 acetylthiohexanoyl CoA
   6 Acetylthiohexanoyl CoA + Flavin adenine dinucleotide oxidized + 2 H+ ⇌ 6 acetylthiohex 2 enoyl CoA + Flavin adenine dinucleotide reduced  (cytosol)
   Genes: k141_67_32

106. 3 hydroxyacyl CoA dehydratase  3 hydroxy 6 acetylthiohexanoyl CoA
   6 acetylthiohex 2 enoyl CoA + H2O ⇌ 3 Hydroxy 6 acetylthiohexanoyl CoA  (cytosol)
   Genes: k141_101_212 or k141_86_5

107. 3 hydroxyacyl CoA dehydrogenase  3 oxo 6acetylthiohexanoyl CoA
   3 Hydroxy 6 acetylthiohexanoyl CoA + Nicotinamide adenine dinucleotide → 3 Oxo 6 acetylthiohexanoyl CoA + H+ + Nicotinamide adenine dinucleotide - reduced  (cytosol)
   Genes: k141_86_5

108. Acetyl CoA C acyltransferase  3 oxo 6 acetylthiohexanoyl CoA
   3 Oxo 6 acetylthiohexanoyl CoA + Coenzyme A → 4 Acetylthiobutanoyl CoA + Acetyl-CoA  (cytosol)
   Genes: k141_70_146 or k141_86_6

109. Acyl CoA dehydrogenase  4 acetylthiobutanoyl CoA
   4 Acetylthiobutanoyl CoA + Flavin adenine dinucleotide oxidized + 2 H+ ⇌ 4 acetylthiobut 2 enoyl CoA + Flavin adenine dinucleotide reduced  (cytosol)
   Genes: k141_67_32

110. 3 hydroxyacyl CoA dehydratase  3 hydroxy 4 acetylthiobutanoyl CoA
   4 acetylthiobut 2 enoyl CoA + H2O ⇌ 3 Hydroxy 4 acetylthiobutanyl CoA  (cytosol)
   Genes: k141_101_212 or k141_86_5

111. 3 hydroxyacyl CoA dehydrogenase  3 oxo  11Z  octadecenyl CoA
   3 hydroxy 11Z octadecenyl CoA + Nicotinamide adenine dinucleotide → 3 oxo 11Z octadecenyl CoA + H+ + Nicotinamide adenine dinucleotide - reduced  (cytosol)
   Genes: k141_86_5

112. Acetyl CoA C acyltransferase  cis hexadec 9 enoyl CoA
   3 oxo 11Z octadecenyl CoA + Coenzyme A → Acetyl-CoA + Hexadecenoyl-CoA (n-C16:1CoA)  (cytosol)
   Genes: k141_70_146 or k141_86_6

113. 3 hydroxyacyl CoA dehydrogenase  3 oxo  9Z  hexadecenyl CoA
   S 3 hydroxy 9Z hexadecenyl CoA + Nicotinamide adenine dinucleotide → 3 oxo 9Z hexadecenyl CoA + H+ + Nicotinamide adenine dinucleotide - reduced  (cytosol)
   Genes: k141_86_5

114. Acetyl CoA C acyltransferase  cis tetradec 7 enoyl CoA
   3 oxo 9Z hexadecenyl CoA + Coenzyme A → Acetyl-CoA + Tetradecenoyl-CoA (n-C14:1CoA)  (cytosol)
   Genes: k141_70_146 or k141_86_6

115. 3 hydroxyacyl CoA dehydrogenase  3 oxo  7Z  tetradecenyl CoA
   S 3 hydroxy 7Z tetradecenyl CoA + Nicotinamide adenine dinucleotide → 3 oxo 7Z tetradecenyl CoA + H+ + Nicotinamide adenine dinucleotide - reduced  (cytosol)
   Genes: k141_86_5

116. Acetyl CoA C acyltransferase  cis dodedec 5 enoyl CoA  C121d5
   3 oxo 7Z tetradecenyl CoA + Coenzyme A → Acetyl-CoA + Cis dodedec 5 enoyl CoA  (cytosol)
   Genes: k141_70_146 or k141_86_6

117. 3 hydroxyacyl CoA dehydrogenase  3 oxo  5Z  dodedecenyl CoA
   S 3 hydroxy 5Z dodedecenyl CoA + Nicotinamide adenine dinucleotide → 3 oxo 5Z dodedecenyl CoA + H+ + Nicotinamide adenine dinucleotide - reduced  (cytosol)
   Genes: k141_86_5

118. Acetyl CoA C acyltransferase  cis dec 3 enoyl CoA  C101d3
   3 oxo 5Z dodedecenyl CoA + Coenzyme A → Acetyl-CoA + 1-decanoyl-CoA  (cytosol)
   Genes: k141_70_146 or k141_86_6

119. Decenyl coa cis trans isomerization  cis dec 3 enoyl CoA
   1-decanoyl-CoA → Trans-Dec-2-enoyl-CoA + H+  (cytosol)
   Genes: k141_86_5

120. 3 hydroxyacyl CoA dehydrogenase  3 oxo  9Z  octadecenyl CoA
   S 3 hydroxy 9Z octadecenyl CoA + Nicotinamide adenine dinucleotide → 3 oxo 9Z octadecenyl CoA + H+ + Nicotinamide adenine dinucleotide - reduced  (cytosol)
   Genes: k141_86_5

121. Acetyl CoA C acyltransferase  cis hexadec 7 enoyl CoA
   3 oxo 9Z octadecenyl CoA + Coenzyme A → Acetyl-CoA + Cis hexadec 7 enoyl CoA  (cytosol)
   Genes: k141_70_146 or k141_86_6

122. 3 hydroxyacyl CoA dehydrogenase  3 oxo  7Z  hexadecenyl CoA
   S 3 hydroxy 7Z hexadecenyl CoA + Nicotinamide adenine dinucleotide → 3 oxo 7Z hexadecenyl CoA + H+ + Nicotinamide adenine dinucleotide - reduced  (cytosol)
   Genes: k141_86_5

123. Acetyl CoA C acyltransferase  cis tetradec 5 enoyl CoA
   3 oxo 7Z hexadecenyl CoA + Coenzyme A → Acetyl-CoA + Cis tetradec 5 enoyl CoATetradecenoyl CoA n C141d5CoA  (cytosol)
   Genes: k141_70_146 or k141_86_6

124. 3 hydroxyacyl CoA dehydrogenase  3 oxo  5Z  tetradecenyl CoA
   3-hydroxy-(5Z)-dodecenoyl-CoA + Nicotinamide adenine dinucleotide → 3 oxo 5Z tetradecenyl CoA + H+ + Nicotinamide adenine dinucleotide - reduced  (cytosol)
   Genes: k141_86_5

125. Acetyl CoA C acyltransferase  cis dodedec 3 enoyl CoA  C121d3
   3 oxo 5Z tetradecenyl CoA + Coenzyme A → Acetyl-CoA + Cis dodedec 3 enoyl CoAdodedecenoyl CoA n C121d3CoA  (cytosol)
   Genes: k141_70_146 or k141_86_6

126. Dodecenyl coa cis trans isomerization  cis dodec 3 enoyl CoA
   Cis dodedec 3 enoyl CoAdodedecenoyl CoA n C121d3CoA → Trans-Dodec-2-enoyl-CoA  (cytosol)
   Genes: k141_86_5

127. 3 hydroxyacyl CoA dehydrogenase  3 oxo  6Z  octadecenyl CoA
   S 3 hydroxy 6Z octadecenyl CoA + Nicotinamide adenine dinucleotide → 3 oxo 6Z octadecenyl CoA + H+ + Nicotinamide adenine dinucleotide - reduced  (cytosol)
   Genes: k141_86_5

128. Acetyl CoA C acyltransferase  cis hexadec 4 enoyl CoA
   3 oxo 6Z octadecenyl CoA + Coenzyme A → Acetyl-CoA + Cis hexadec 4 enoyl CoA  (cytosol)
   Genes: k141_70_146 or k141_86_6

129. 3 hydroxyacyl CoA dehydrogenase  3 oxo  4Z  hexadecenyl CoA
   S 3 hydroxy 4Z hexadecenyl CoA + Nicotinamide adenine dinucleotide → 3 oxo 4Z hexadecenyl CoA + H+ + Nicotinamide adenine dinucleotide - reduced  (cytosol)
   Genes: k141_86_5

130. Acetyl CoA C acyltransferase  cis tetradec 2 enoyl CoA
   3 oxo 4Z hexadecenyl CoA + Coenzyme A → Acetyl-CoA + Cis tetradec 2 enoyl CoATetradecenoyl CoA n C141 2Z CoA  (cytosol)
   Genes: k141_70_146 or k141_86_6

131. Cis trans enoyl CoA isomerase  cis tetradec 2 enoyl CoA
   Cis tetradec 2 enoyl CoATetradecenoyl CoA n C141 2Z CoA ⇌ Trans-Tetradec-2-enoyl-CoA  (cytosol)

132. 3 hydroxyacyl CoA dehydrogenase  3 oxo  9Z 12Z  octadec dienyl CoA
   S 3 hydroxy 9Z 12Z octadecedienyl CoA + Nicotinamide adenine dinucleotide → 3 oxo 9Z 12Z octadec dienyl CoA + H+ + Nicotinamide adenine dinucleotide - reduced  (cytosol)
   Genes: k141_86_5

133. Acetyl CoA C acyltransferase  cis cis hexadec 7 10 dienoyl CoA
   3 oxo 9Z 12Z octadec dienyl CoA + Coenzyme A → Acetyl-CoA + Cis cis hexadec 7 10 dienoyl CoA  (cytosol)
   Genes: k141_70_146 or k141_86_6

134. 3 hydroxyacyl CoA dehydrogenase  3 oxo  7Z 10Z  hexadec dienyl CoA
   3-hydroxy-(7Z,10Z)-hexadecadienoyl-CoA + Nicotinamide adenine dinucleotide → 3-oxo-(7Z,10Z)-hexadecadienoyl-CoA + H+ + Nicotinamide adenine dinucleotide - reduced  (cytosol)
   Genes: k141_86_5

135. Acetyl CoA C acyltransferase  cis cis tetradec 5 8 dienoyl CoA
   3-oxo-(7Z,10Z)-hexadecadienoyl-CoA + Coenzyme A → Acetyl-CoA + Cis cis tetradec 5 8 dienoyl CoA  (cytosol)
   Genes: k141_70_146 or k141_86_6

136. 3 hydroxyacyl CoA dehydrogenase  3 oxo  5Z 8Z  tetradec dienyl CoA
   S 3 hydroxy 5Z 8Z tetradecedienyl CoA + Nicotinamide adenine dinucleotide → 3 oxo 5Z 8Z tetradec dienyl CoA + H+ + Nicotinamide adenine dinucleotide - reduced  (cytosol)
   Genes: k141_86_5

137. Acetyl CoA C acyltransferase  cis cis dodedec 3 6 dienoyl CoA
   3 oxo 5Z 8Z tetradec dienyl CoA + Coenzyme A → Acetyl-CoA + Cis cis dodedec 3 6 dienoyl CoA  (cytosol)
   Genes: k141_70_146 or k141_86_6

138. Cis trans isomerization  cis trans isomerization  3Z 6Z dodec dienoyl CoA
   Cis cis dodedec 3 6 dienoyl CoA → Trans cis dodedec 2 6 dienoyl CoA  (cytosol)
   Genes: k141_86_5

139. 3 hydroxyacyl CoA dehydrogenase  3 oxo  6Z  dodedecenyl CoA
   S 3 hydroxy 6Z dodedecenyl CoA + Nicotinamide adenine dinucleotide → 3 oxo 6Z dodedecenyl CoA + H+ + Nicotinamide adenine dinucleotide - reduced  (cytosol)
   Genes: k141_86_5

140. Acetyl CoA C acyltransferase  4 cis decenoyl CoA
   3 oxo 6Z dodedecenyl CoA + Coenzyme A → Acetyl-CoA + 4 cis decenoyl CoA  (cytosol)
   Genes: k141_70_146 or k141_86_6

141. 3 hydroxyacyl CoA dehydrogenase  3 oxo  4Z  decenyl CoA
   3 Hydroxy 4Z decenoyl CoA + Nicotinamide adenine dinucleotide → 3 oxo 4Z decenoyl CoA + H+ + Nicotinamide adenine dinucleotide - reduced  (cytosol)
   Genes: k141_86_5

Genes: k141_86_5, k141_46_46, k141_67_32, k141_101_212, k141_134_42, k141_116_109, k141_23_26, k141_41_167, k141_116_90, k141_129_16, k141_116_151, k141_128_65, k141_70_146, k141_86_6

Subsystem: Fatty Acid Metabolism